Tetracycline biosynthesis in Xylella fastidiosa (strain M12)
Subsystem of Path2Models BMID000000141229, a genome-scale metabolic model of Xylella fastidiosa (strain M12). It holds 1 reaction and 4 genes.
The model assigns no subsystems; reactions are grouped by the KEGG pathway of their KEGG reaction, so a group may be only a fragment of its pathway. Arrows are two-way because the pipeline did not curate directions.

- H(+) + malonyl-CoA(5-) + ADP + phosphate <=> acetyl-CoA(4-) + ATP + bicarbonate in the intracellular. Acetyl-CoA:carbon-dioxide ligase (ADP-forming) (EC 6.4.1.2), encoded by Xfasm12_0041 or Xfasm12_0042 or Xfasm12_0173 or Xfasm12_0809.

Genes: Xfasm12_0041, Xfasm12_0042, Xfasm12_0173, Xfasm12_0809